Transport, Outer Membrane Porin in an organism or community that the file does not name
Subsystem of SRR9275525.asm1 (Gibbons-Lab/2021_microbiome_course_data), a genome-scale metabolic model of an organism or community that the file does not name. It holds 67 reactions and 2 genes.
The model file names no subsystems; reactions are grouped by the subsystem or pathway that their identifiers have in BiGG, VMH, KEGG or MetaCyc, so a group may be only a fragment of its pathway.

1. (R)-Propane-1,2-diol transport via diffusion (extracellular to periplasm) (12PPDRtex)
   (R)-Propane-1,2-diol [extracellular space] <-> (R)-Propane-1,2-diol [periplasm]

2. 5-Dehydro-D-gluconate transport via diffusion (extracellular to periplasm) (5DGLCNtex)
   5-Dehydro-D-gluconate [extracellular space] <-> 5-Dehydro-D-gluconate [periplasm]

3. 4-aminobutyrate transport via diffusion (extracellular to periplasm) (ABUTtex)
   4-Aminobutanoate [extracellular space] <-> 4-Aminobutanoate [periplasm]

4. N-Acetyl-D-glucosamine transport via diffusion (extracellular to periplasm) (ACGAtex)
   N-Acetyl-D-glucosamine [extracellular space] <-> N-Acetyl-D-glucosamine [periplasm]

5. Adenine transport via diffusion (extracellular to periplasm) (ADEtex)
   Adenine [extracellular space] <-> Adenine [periplasm]

6. D-alanyl-D-alanine (DalaDala) transport via diffusion (extracellular to periplasm) (ALAALAtex)
   D-Alanyl-D-alanine [extracellular space] <-> D-Alanyl-D-alanine [periplasm]

7. L-alanine transport via diffusion (extracellular to periplasm) (ALAtex)
   L-Alanine [extracellular space] <-> L-Alanine [periplasm]

8. GlcNAc-anhMurNAc transport via diffusion (extracellular to periplasm) (ANHGMtex)
   N-Acetyl-D-glucosamine(anhydrous)N-Acetylmuramic acid [extracellular space] <-> N-Acetyl-D-glucosamine(anhydrous)N-Acetylmuramic acid [periplasm]

9. L-arginine transport via diffusion (extracellular to periplasm) (ARGtex)
   L-Arginine [extracellular space] <-> L-Arginine [periplasm]

10. Beta-alanine transport via diffusion (extracellular to periplasm) (BALAtex)
   Beta-Alanine [extracellular space] <-> Beta-Alanine [periplasm]

11. Calcium (Ca+2) transport via diffusion (extracellular to periplasm) (CA2tex), EC 3.6.3.8
   Calcium [extracellular space] <-> Calcium [periplasm]

12. Cadmium (Cd+2) transport via diffusion (extracellular to periplasm) (CD2tex)
   Cadmium [extracellular space] <-> Cadmium [periplasm]

13. Chitobiose transport via diffusion (extracellular to periplasm) (CHTBStex)
   N,N'-diacetylchitobiose [extracellular space] <-> N,N'-diacetylchitobiose [periplasm]

14. Cellobiose transport transport via diffusion extracellular to periplasm (CLBtex)
   Cellobiose [extracellular space] <-> Cellobiose [periplasm]

15. Chloramphenicol transport via diffusion (extracellular to periplasm) (CMtex)
   Chloramphenicol [extracellular space] <-> Chloramphenicol [periplasm]

16. CO2 transport via diffusion (extracellular to periplasm) (CO2tex)
   CO2 [extracellular space] <-> CO2 [periplasm]
   Genes: none (spontaneous)

17. L-carnitine transport via diffusion (extracellular to periplasm) (CRNtex)
   L-Carnitine [extracellular space] <-> L-Carnitine [periplasm]

18. D-serine transport via diffusion (extracellular to periplasm) (DSERtex)
   D-Serine [extracellular space] <-> D-Serine [periplasm]

19. Ethanolamine transport via diffusion (extracellular) (ETHAtex)
   Ethanolamine [extracellular space] <-> Ethanolamine [periplasm]

20. Iron (II) transport via diffusion (extracellular to periplasm) (FE2tex)
   Fe2+ [extracellular space] <-> Fe2+ [periplasm]
   Genes: k141_17_52

21. Glycero-3-phosphocholine transport via diffusion (extracellular to periplasm) (G3PCtex)
   Sn-Glycero-3-phosphocholine [extracellular space] <-> Sn-Glycero-3-phosphocholine [periplasm]

22. Glycero-3-phosphoethanolamine transport via diffusion (extracellular to periplasm) (G3PEtex)
   Sn-Glycero-3-phosphoethanolamine [extracellular space] <-> Sn-Glycero-3-phosphoethanolamine [periplasm]

23. Glycero-3-phospho-1-inositol transport via diffusion (extracellular to periplasm) (G3PItex)
   Sn-Glycero-3-phospho-1-inositol [extracellular space] <-> Sn-Glycero-3-phospho-1-inositol [periplasm]

24. D-gluconate transport via diffusion (extracellular to periplasm) (GLCNtex)
   D-Gluconate [extracellular space] <-> D-Gluconate [periplasm]

25. L-glutamine transport via diffusion (extracellular to periplasm) (GLNtex)
   L-Glutamine [extracellular space] <-> L-Glutamine [periplasm]

26. Glycine betaine transport via diffusion (extracellular to periplasm) (GLYBtex)
   Glycine betaine [extracellular space] <-> Glycine betaine [periplasm]

27. H2O transport via diffusion (extracellular to periplasm) (H2Otex)
   H2O [extracellular space] <-> H2O [periplasm]
   Genes: none (spontaneous)

28. L-histidine transport via diffusion (extracellular to periplasm) (HIStex)
   L-Histidine [extracellular space] <-> L-Histidine [periplasm]

29. Hexanoate transport via diffusion (extracellular to periplasm) (HXAtex)
   Hexanoate (n-C6:0) [extracellular space] <-> Hexanoate (n-C6:0) [periplasm]

30. L-idonate transport via diffusion (extracellular to periplasm) (IDONtex)
   L-Idonate [extracellular space] <-> L-Idonate [periplasm]

31. L-isoleucine transport via diffusion (extracellular to periplasm) (ILEtex)
   L-Isoleucine [extracellular space] <-> L-Isoleucine [periplasm]

32. L-alanyl-L-glutamate transport via diffusion (extracellular to periplasm) (LALALGLUtex)
   L-alanine-L-glutamate [extracellular space] <-> L-alanine-L-glutamate [periplasm]

33. L-lysine transport via diffusion (extracellular to periplasm) (LYStex)
   L-Lysine [extracellular space] <-> L-Lysine [periplasm]

34. D-mannose transport via diffusion (extracellular to periplasm) (MANtex)
   D-Mannose [extracellular space] <-> D-Mannose [periplasm]

35. Methanol transport via diffusion (extracellular to periplasm) (MEOHtex)
   Methanol [extracellular space] <-> Methanol [periplasm]
   Genes: none (spontaneous)

36. D-methionine transport via diffusion (extracellular to periplasm) (METDtex)
   D-Methionine [extracellular space] <-> D-Methionine [periplasm]

37. L-methionine transport via diffusion (extracellular to periplasm) (METtex)
   L-Methionine [extracellular space] <-> L-Methionine [periplasm]

38. Magnesium (Mg+2) transport via diffusion (extracellular to periplasm) (MG2tex)
   Magnesium [extracellular space] <-> Magnesium [periplasm]

39. S-methyl-L-methionine transport via diffusion (extracellular to periplasm) (MMETtex)
   S-Methyl-L-methionine [extracellular space] <-> S-Methyl-L-methionine [periplasm]

40. Ammonia transport via diffusion (extracellular to periplasm) (NH4tex)
   Ammonium [extracellular space] <-> Ammonium [periplasm]
   Genes: none (spontaneous)

41. Nickel transport via diffusion (extracellular to periplasm) (NI2tex)
   Nickel [extracellular space] <-> Nickel [periplasm]

42. Nitrite transport via diffusion (extracellular to periplasm) (NO2tex)
   Nitrite [extracellular space] <-> Nitrite [periplasm]

43. Nitrate transport via diffusion (extracellular to periplasm) (NO3tex)
   Nitrate [extracellular space] <-> Nitrate [periplasm]

44. Oxygen transport via diffusion (extracellular to periplasm) (O2tex)
   O2 [extracellular space] <-> O2 [periplasm]
   Genes: none (spontaneous)

45. Ornithine transport via diffusion (extracellular to periplasm) (ORNtex)
   Ornithine [extracellular space] <-> Ornithine [periplasm]

46. Phenethylacetaldehyde transport via diffusion (extracellular to periplasm) (PACALDtex)
   Phenylacetaldehyde [extracellular space] <-> Phenylacetaldehyde [periplasm]

47. Phenethylamine transport via diffusion (extracellular to periplasm) (PEAMNtex)
   Phenethylamine [extracellular space] <-> Phenethylamine [periplasm]

48. Propionate transport via diffusion (PPAtex)
   Propionate (n-C3:0) [extracellular space] <-> Propionate (n-C3:0) [periplasm]

49. L-proline transport via diffusion (extracellular to periplasm) (PROtex)
   L-Proline [extracellular space] <-> L-Proline [periplasm]

50. Putrescine transport via diffusion (extracellular to periplasm) (PTRCtex)
   Putrescine [extracellular space] <-> Putrescine [periplasm]

51. Raffinose transport transport via diffusion extracellular to periplasm (RAFFtex)
   Raffinose [extracellular space] <-> Raffinose [periplasm]

52. Ribose transport via diffusion (extracellular to periplasm) (RIBtex)
   D-Ribose [extracellular space] <-> D-Ribose [periplasm]

53. Selenate transport via diffusion (extracellular to periplasm) (SELtex)
   Selenate [extracellular space] <-> Selenate [periplasm]

54. L-serine transport via diffusion (extracellular to periplasm) (SERtex)
   L-Serine [extracellular space] <-> L-Serine [periplasm]

55. Shikimate transport via diffusion (extracellular to periplasm) (SKMtex)
   Shikimate [extracellular space] <-> Shikimate [periplasm]

56. Selenite transport via diffusion (extracellular to periplasm) (SLNTtex)
   Selenite [extracellular space] <-> Selenite [periplasm]

57. Sulfite transport via diffusion (extracellular to periplasm) (SO3tex)
   Sulfite [extracellular space] <-> Sulfite [periplasm]

58. Sulfate transport via diffusion (extracellular to periplasm) (SO4tex)
   Sulfate [extracellular space] <-> Sulfate [periplasm]

59. Sucrose transport transport via diffusion (extracellular to periplasm) (SUCRtex)
   Sucrose [extracellular space] <-> Sucrose [periplasm]

60. Sucrose transport via permease (SUCtpp)
   Sucrose [periplasm] -> Sucrose [cytosol]
   Genes: k141_33_25

61. Tetrathionate transport via diffusion extracellular to periplasm (TETtex)
   Tetrathionate [extracellular space] <-> Tetrathionate [periplasm]

62. L-threonine transport via diffusion (extracellular to periplasm) (THRtex)
   L-Threonine [extracellular space] <-> L-Threonine [periplasm]

63. Trehalose transport via diffusion (extracellular to periplasm) (TREtex)
   Trehalose [extracellular space] <-> Trehalose [periplasm]

64. Uric acid transport (URATEtex)
   Urate [extracellular space] <-> Urate [periplasm]

65. Uracil transport via diffusion (extracellular to periplasm) (URAtex)
   Uracil [extracellular space] <-> Uracil [periplasm]

66. L-valine transport via diffusion (extracellular to periplasm) (VALtex)
   L-Valine [extracellular space] <-> L-Valine [periplasm]

67. D-xylose transport via diffusion (extracellular to periplasm) (XYLtex)
   D-Xylose [extracellular space] <-> D-Xylose [periplasm]

Genes: k141_17_52, k141_33_25